Biotin metabolism in Yersinia pestis A1122
Subsystem of Path2Models BMID000000140738, a genome-scale metabolic model of Yersinia pestis A1122. It holds 16 reactions and 17 genes.
The model assigns no subsystems; reactions are grouped by the KEGG pathway of their KEGG reaction, so a group may be only a fragment of its pathway. Arrows are two-way because the pipeline did not curate directions.

1. Biotinyl-5'-AMP:apo-[carboxylase] ligase (AMP-forming) (MNXR48741_i), EC 6.3.4.10, 6.3.4.11, 6.3.4.15, 6.3.4.9
   H(+) + AMP + Holo-[carboxylase] ⇌ biotinyl-5'-AMP + Apo-[carboxylase]  (intracellular)
   Genes: A1122_07055
   KEGG R05145

2. biotin:CoA ligase (AMP-forming) (MNXR934_i), EC 6.2.1.11, 6.3.4.10, 6.3.4.11, 6.3.4.15, 6.3.4.9
   H(+) + ATP + biotin ⇌ diphosphate(3-) + biotinyl-5'-AMP  (intracellular)
   Genes: A1122_07055
   KEGG R01074

3. 7,8-Diaminononanoate:carbon-dioxide cyclo-ligase (MNXR1455_i), EC 6.3.3.3
   3 H(+) + dethiobiotin(1-) + ADP + phosphate ⇌ 7,8-diaminononanoate cation + CO(2) + ATP  (intracellular)
   Genes: A1122_14800 or A1122_19640
   KEGG R03182

4. 6-Carboxyhexanoyl-CoA:L-alanine C-carboxyhexanoyltransferase (decarboxylating) (MNXR733_i), EC 2.3.1.47
   H(+) + L-alanine zwitterion + pimeloyl-CoA(5-) ⇌ 8-amino-7-oxononanoic acid zwitterion + CoA + CO(2)  (intracellular)
   Genes: A1122_19630
   KEGG R03210

5. S-Adenosyl-L-methionine:8-amino-7-oxononanoate aminotransferase (MNXR700_i), EC 2.6.1.62
   8-amino-7-oxononanoic acid zwitterion + S-adenosyl-L-methionine ⇌ 7,8-diaminononanoate cation + S-adenosyl-4-methylthio-2-oxobutanoate  (intracellular)
   Genes: A1122_19620
   KEGG R03231

6. RXN-11484.c (MNXR61376_i), EC 2.3.1.47
   8-amino-7-oxononanoic acid zwitterion + CO(2) + holo-[acyl-carrier protein] ⇌ Pimelyl-[acyl-carrier protein] + L-alanine zwitterion  (intracellular)
   Genes: A1122_19630
   KEGG R10124

7. pimelyl-[acyl-carrier protein] methyl ester hydrolase (MNXR9407_i), EC 3.1.1.85
   Pimelyl-[acyl-carrier protein] + methanol ⇌ Pimelyl-[acyl-carrier protein] methyl ester + H2O  (intracellular)
   Genes: A1122_04500
   KEGG R09725

8. glutaryl-[acp]-methyl-ester:malonyl-[acyl-carrier protein] C-acyltransferase (decarboxylating) (MNXR61371_i), EC 2.3.1.179, 2.3.1.41
   CO(2) + holo-[acyl-carrier protein] + 3-Ketopimeloyl-[acp] methyl ester ⇌ carboxyacetyl-[acyl-carrier protein] + Glutaryl-[acp] methyl ester  (intracellular)
   Genes: A1122_12260 or A1122_18645 or A1122_17880 or A1122_19280
   KEGG R10119

9. S-adenosyl-L-methionine:malonyl-CoA O-methyltransferase (MNXR61181_i), EC 2.1.1.197
   H(+) + S-adenosyl-L-homocysteine + Malonyl-[acp] methyl ester ⇌ S-adenosyl-L-methionine + carboxyacetyl-[acyl-carrier protein]  (intracellular)
   Genes: A1122_19635
   KEGG R09543

10. dethiobiotin:sulfur sulfurtransferase (MNXR59220_i), EC 2.8.1.6
   2 H(+) + dethiobiotin(1-) + 2 S-adenosyl-L-methionine + 2 e(-) + a sulfur acceptor ⇌ biotin + 2 5'-deoxyadenosine + 2 L-methionine zwitterion  (intracellular)
   Genes: A1122_19625
   KEGG R01078

11. Biotin sulfoxide reductase (MNXR26768_i), EC 1.-.-.-
   H2O + biotin + NADP(+) ⇌ H(+) + biotinate sulfoxide + NADPH  (intracellular)
   Genes: A1122_01070
   KEGG R10127

12. malonyl-[acyl-carrier protein]-methyl-ester:malonyl-[acyl-carrier protein] C-acyltransferase (MNXR61367_i), EC 2.3.1.179, 2.3.1.41
   CO(2) + holo-[acyl-carrier protein] + 3-Ketoglutaryl-[acp] methyl ester ⇌ carboxyacetyl-[acyl-carrier protein] + Malonyl-[acp] methyl ester  (intracellular)
   Genes: A1122_12260 or A1122_18645 or A1122_17880 or A1122_19280
   KEGG R10115

13. 3-hydroxyglutaryl-[acp]-methyl-ester:NADP+ oxidoreductase (MNXR61368_i), EC 1.1.1.100
   H(+) + NADPH + 3-Ketoglutaryl-[acp] methyl ester ⇌ NADP(+) + 3-Hydroxyglutaryl-[acp] methyl ester  (intracellular)
   Genes: A1122_17890 or A1122_18640
   KEGG R10116

14. 3-hydroxyglutaryl-[acp]-methyl-ester hydro-lyase (MNXR61369_i), EC 4.2.1.59
   H2O + Enoylglutaryl-[acp] methyl ester ⇌ 3-Hydroxyglutaryl-[acp] methyl ester  (intracellular)
   Genes: A1122_18650 or A1122_20745
   KEGG R10117

15. 3-hydroxypimeloyl-[acp]-methyl-ester:NADP+ oxidoreductase (MNXR61372_i), EC 1.1.1.100
   H(+) + NADPH + 3-Ketopimeloyl-[acp] methyl ester ⇌ NADP(+) + 3-Hydroxypimeloyl-[acp] methyl ester  (intracellular)
   Genes: A1122_17890 or A1122_18640
   KEGG R10120

16. 3-hydroxypimeloyl-[acp]-methyl-ester hydro-lyase (MNXR61373_i), EC 4.2.1.59
   H2O + Enoylpimeloyl-[acp] methyl ester ⇌ 3-Hydroxypimeloyl-[acp] methyl ester  (intracellular)
   Genes: A1122_18650 or A1122_20745
   KEGG R10121

Genes: A1122_07055, A1122_19625, A1122_14800, A1122_19640, A1122_19620, A1122_19630, A1122_04500, A1122_19635, A1122_17890, A1122_18640, A1122_18650, A1122_20745, A1122_12260, A1122_18645, A1122_17880, A1122_19280, A1122_01070